A KEGG organism pathway
Organism: Bacteroides fragilis BOB25 (Prokaryotes > Bacteria > Bacteroidota > Bacteroides)
Genes are placed on KEGG's reference pathway by orthology. The organism may not use every step.

## Reactions
- dTDP-glucose => dTDP-4-oxo-6-deoxy-D-glucose. dTDP-glucose <=> dTDP-4-oxo-6-deoxy-D-glucose + H2O (R06513, EC 4.2.1.46). Catalysed by dTDP-glucose 4,6-dehydratase: VU15_03390, VU15_16620.
- dTDP-4-oxo-6-deoxy-D-glucose => dTDP-3,4-dioxo-2,6-dideoxy-D-glucose. dTDP-4-oxo-6-deoxy-D-glucose <=> dTDP-3,4-dioxo-2,6-dideoxy-D-glucose + H2O (R05518, EC 4.2.1.159). Catalysed by dTDP-4-dehydro-6-deoxy-alpha-D-glucopyranose 2,3-dehydratase: VU15_03400.

This pathway is Biosynthesis of vancomycin group antibiotics - Bacteroides fragilis BOB25.
KEGG pathway bfb01055
Class: Metabolism > Metabolism of terpenoids and polyketides
